AGORA2 Enterococcus faecium 505: Glyoxylate and dicarboxylate metabolism
Organism: Enterococcus faecium 505
7 reactions and 8 genes.

reaction | equation | compartment | EC | gene rule | PMID
FORAHL: Formamide hydro-lyase | Formamide ⇌ hydrogen cyanide + H2O | cytosol | - | HMPREF1348_RS07985 | -
GCALDL: Glycoaldehyde:CO2 ligase | CO2 + glycolaldehyde → H+ + 3-hydroxypyruvate | cytosol | 4.1.1.40 | WP_002296337.1 or HMPREF1348_RS06610 | -
HPYRI: hydroxypyruvate isomerase | 3-hydroxypyruvate ⇌ 2-Hydroxy-3-oxopropanoate | cytosol | 5.3.1.22 | WP_002372539.1 | -
TRSAR: tartronate semialdehyde reductase irreversible | 2-Hydroxy-3-oxopropanoate + H+ + NADH → D-glycerate + NAD+ | cytosol | - | HMPREF1348_RS08995 or HMPREF1348_RS08995 | -
TRSARry: tartronate semialdehyde reductase, NADP | 2-Hydroxy-3-oxopropanoate + H+ + NADPH ⇌ D-glycerate + NADP+ | cytosol | 1.1.1.60 | HMPREF1348_RS08995 or HMPREF1348_RS08995 | -
LCARS: lacaldehyde reductase (S-propane-1,2-diol forming) | H+ + (S)-lactaldehyde + NADH ⇌ (S)-propane-1,2-diol + NAD+ | cytosol | 1.1.1.77 | (HMPREF1348_RS12075 or WP_002374262.1) or (HMPREF1348_RS12075 or WP_002374262.1) | -
PGLYCP: Phosphoglycolate Phosphatase | 2-phosphonatoglycolate(3-) + H2O → glycolate + phosphate | cytosol | 3.1.3.18 | WP_002374528.1 | -

Genes: HMPREF1348_RS07985, WP_002296337.1, HMPREF1348_RS06610, WP_002372539.1, HMPREF1348_RS12075, WP_002374262.1, WP_002374528.1, HMPREF1348_RS08995